One subsystem of Mycobacterium_SEED_model (GalanVE/MeIA_2025_Bioinformatica), a genome-scale metabolic model of an organism or community that the file does not name: 33 reactions and 35 genes.
The model file names no subsystems; reactions are grouped by the subsystem or pathway that their identifiers have in BiGG, VMH, KEGG or MetaCyc, so a group may be only a fragment of its pathway.

reaction | equation | compartment | EC | gene rule | PMID
ATP:CMP phosphotransferase | ATP + CMP + H+ <=> ADP + CDP | cytosol_0 | 2.7.4.14, 2.7.4.25 | fig|6666666.1447716.peg.2413 | -
2'-Deoxycytidine diphosphate:oxidized-thioredoxin 2'-oxidoreductase | CDP + trdrd => H2O + dCDP + trdox | cytosol_0 | 1.17.4.1 | fig|6666666.1447716.peg.3474 and fig|6666666.1447716.peg.3473 and fig|6666666.1447716.peg.3463 | -
ATP dCDP phosphotransferase | ATP + dCDP <=> ADP + dCTP | cytosol_0 | 2.7.4.6 | fig|6666666.1447716.peg.1626 | -
dCTP aminohydrolase (dUMP-forming) | 2 H2O + dCTP <=> PPi + NH3 + H+ + dUMP | cytosol_0 | 3.5.4.30 | fig|6666666.1447716.peg.3736 | -
ATP dUMP phosphotransferase | ATP + H+ + dUMP <=> ADP + dUDP | cytosol_0 | 2.7.4.4, 2.7.4.9 | fig|6666666.1447716.peg.3243 or fig|6666666.1447716.peg.2869 | -
ATP dUDP phosphotransferase | ATP + dUDP <=> ADP + dUTP | cytosol_0 | 2.7.4.6 | fig|6666666.1447716.peg.1626 | -
dUTP nucleotidohydrolase | H2O + dUTP => PPi + 2 H+ + dUMP | cytosol_0 | 3.6.1.19, 3.6.1.23 | fig|6666666.1447716.peg.3055 or fig|6666666.1447716.peg.2146 | -
5,10-Methylenetetrahydrofolate:dUMP C-methyltransferase | 5-10-Methylenetetrahydrofolate + dUMP => dTMP + Dihydrofolate | cytosol_0 | 2.1.1.45 | fig|6666666.1447716.peg.3143 | -
ATP:dTMP phosphotransferase | ATP + H+ + dTMP <=> ADP + dTDP | cytosol_0 | 2.7.4.12, 2.7.4.13, 2.7.4.9 | fig|6666666.1447716.peg.3658 | -
ATP dTDP phosphotransferase | ATP + dTDP <=> ADP + TTP | cytosol_0 | 2.7.4.6 | fig|6666666.1447716.peg.1626 | -
ATP dCMP phosphotransferase | ATP + H+ + dCMP <=> ADP + dCDP | cytosol_0 | 2.7.4.14, 2.7.4.25 | fig|6666666.1447716.peg.2413 | -
NADPH oxidized thioredoxin oxidoreductase | NADPH + H+ + trdox <=> NADP + trdrd | cytosol_0 | 1.6.4.5, 1.8.1.9 | fig|6666666.1447716.peg.5017 or fig|6666666.1447716.peg.12 or fig|6666666.1447716.peg.3233 or fig|6666666.1447716.peg.3232 | -
2 Deoxyuridine 5 diphosphate oxidized thioredoxin 2 oxidoreductase | UDP + trdrd => H2O + dUDP + trdox | cytosol_0 | 1.17.4.1 | fig|6666666.1447716.peg.3463 and fig|6666666.1447716.peg.3474 and fig|6666666.1447716.peg.3473 | -
ATP CDP phosphotransferase | ATP + CDP <=> ADP + CTP | cytosol_0 | 2.7.4.6 | fig|6666666.1447716.peg.1626 | -
UTP:ammonia ligase(ADP-forming) | ATP + NH3 + UTP <=> ADP + Phosphate + CTP + 2 H+ | cytosol_0 | 6.3.4.2 | fig|6666666.1447716.peg.2406 or fig|6666666.1447716.peg.2384 | -
Orotidine 5 phosphate diphosphate phospho alpha D ribosyl transferase | PRPP + Orotate => PPi + H+ + Orotidylic acid | cytosol_0 | 2.4.2.10 | fig|6666666.1447716.peg.4333 or (fig|6666666.1447716.peg.4957 or fig|6666666.1447716.peg.723) | -
orotidine 5 phosphate carboxy lyase UMP forming | H+ + Orotidylic acid => CO2 + UMP | cytosol_0 | 4.1.1.23 | fig|6666666.1447716.peg.2872 | -
ATP UMP phosphotransferase | ATP + H+ + UMP <=> ADP + UDP | cytosol_0 | 2.7.4.14, 2.7.4.22, 2.7.4.4 | fig|6666666.1447716.peg.3243 or fig|6666666.1447716.peg.3848 or fig|6666666.1447716.peg.2869 | -
(S)-Dihydroorotate amidohydrolase | H2O + S-Dihydroorotate <=> H+ + N-Carbamoyl-L-aspartate | cytosol_0 | 3.5.2.3 | fig|6666666.1447716.peg.2876 | -
ITP:cytidine 5'-phosphotransferase | ITP + Cytidine <=> CMP + H+ + IDP | cytosol_0 | 2.7.1.48 | fig|6666666.1447716.peg.2413 | -
P1 P4 bis5 uridyl tetraphosphate uridylohydrolase | H2O + UppppU => UTP + H+ + UMP | cytosol_0 | 3.6.1.17 | fig|6666666.1447716.peg.1428 or fig|6666666.1447716.peg.2704 | -
UTP L glutamine amido ligase ADP forming | H2O + ATP + L-Glutamine + UTP => ADP + Phosphate + L-Glutamate + CTP + 2 H+ | cytosol_0 | 6.3.4.2 | fig|6666666.1447716.peg.2406 or fig|6666666.1447716.peg.2384 | -
ATP UDP phosphotransferase | ATP + UDP <=> ADP + UTP | cytosol_0 | 2.7.4.6 | fig|6666666.1447716.peg.1626 | -
hydrogen carbonate L glutamine amido ligase ADP forming carbamate phosphorylating | H2O + 2 ATP + L-Glutamine + H2CO3 => 2 ADP + Phosphate + L-Glutamate + 2 H+ + Carbamoylphosphate | cytosol_0 | 6.3.5.5 | fig|6666666.1447716.peg.2874 and fig|6666666.1447716.peg.2873 | -
Carbamoyl-phosphate:L-aspartate carbamoyltransferase | L-Aspartate + Carbamoylphosphate => Phosphate + H+ + N-Carbamoyl-L-aspartate | cytosol_0 | 2.1.3.2 | fig|6666666.1447716.peg.2877 | -
Deoxycytidine aminohydrolase | H2O + H+ + Deoxycytidine => NH3 + Deoxyuridine | cytosol_0 | 3.5.4.14, 3.5.4.5 | fig|6666666.1447716.peg.3736 or fig|6666666.1447716.peg.3756 | -
deoxyuridine:orthophosphate 2-deoxy-D-ribosyltransferase | Phosphate + Deoxyuridine <=> Uracil + deoxyribose-1-phosphate | cytosol_0 | 2.4.2.1, 2.4.2.23, 2.4.2.3 | fig|6666666.1447716.peg.3724 or fig|6666666.1447716.peg.3735 | -
UMP diphosphate phospho alpha D ribosyltransferase | Uracil + PRPP => PPi + H+ + UMP | cytosol_0 | 2.4.2.9 | fig|6666666.1447716.peg.2878 and fig|6666666.1447716.peg.3726 | -
Uridine phosphate alpha D ribosyltransferase | Phosphate + Uridine <=> Uracil + Ribose 1-phosphate | cytosol_0 | 2.4.2.2, 2.4.2.3 | fig|6666666.1447716.peg.3735 | -
Cytidine:orthophosphate alpha-D-ribosyltransferase | Phosphate + Cytidine <=> Cytosine + Ribose 1-phosphate | cytosol_0 | 2.4.2.2 | fig|6666666.1447716.peg.3735 | -
5,6-Dihydrouracil amidohydrolase | H2O + Hydrouracil => H+ + 3-Ureidopropanoate | cytosol_0 | 3.5.2.2 | fig|6666666.1447716.peg.2863 | -
Cytidine aminohydrolase | H2O + H+ + Cytidine => NH3 + Uridine | cytosol_0 | 3.5.4.5 | fig|6666666.1447716.peg.3736 or fig|6666666.1447716.peg.3756 | -
5,6-Dihydrothymine amidohydrolase | H2O + Dihydrothymine => H+ + 3-Ureidoisobutyrate | cytosol_0 | 3.5.2.2 | fig|6666666.1447716.peg.2863 | -

Subsystem: Pyrimidine metabolism